iECs_1301 (pascalaldo/bigg_models_data): Anaplerotic Reactions
Organism: an organism or community that the file does not name
8 reactions and 9 genes.

1. Isocitrate lyase (ICL), EC 4.1.3.1
   Isocitrate => Succinate + Glyoxylate  (cytosol)
   Genes: ECs4933

2. malate synthase (MALS), EC 2.3.3.9
   Glyoxylate + Acetyl-CoA + H2O => L-Malate + CoA + H+  (cytosol)
   Genes: ECs4932

3. malic enzyme (NAD) (ME1), EC 1.1.1.38, 1.1.1.39
   L-Malate + NAD+ => NADH + Pyruvate + CO2  (cytosol)
   Genes: ECs2083

4. malic enzyme (NADP) (ME2), EC 1.1.1.40
   L-Malate + NADP+ => Pyruvate + CO2 + NADPH  (cytosol)
   Genes: ECs3325

5. inorganic diphosphatase (PPA), EC 3.6.1.1
   Diphosphate + H2O => 2 Phosphate + H+  (cytosol)
   Genes: ECs3598 or ECs5204 or ECs3364

6. inorganic triphosphatase (PPA2), EC 3.6.1.25
   Inorganic triphosphate + H2O => Phosphate + H+ + Diphosphate  (cytosol)
   Genes: ECs3364 or ECs3598

7. phosphoenolpyruvate carboxylase (PPC), EC 4.1.1.31
   Phosphoenolpyruvate + CO2 + H2O => Phosphate + Oxaloacetate + H+  (cytosol)
   Genes: ECs4885

8. phosphoenolpyruvate carboxykinase (PPCK), EC 4.1.1.49
   Oxaloacetate + ATP => Phosphoenolpyruvate + CO2 + ADP  (cytosol)
   Genes: ECs4245

Genes: ECs4933, ECs4932, ECs2083, ECs3325, ECs3598, ECs5204, ECs3364, ECs4885, ECs4245